AGORA2 Helicobacter pylori v225d, a genome-scale metabolic model of Helicobacter pylori v225d: subsystems with one or two reactions
Reactions are grouped by the subsystem they have in other AGORA2 strains.

Ascorbate and aldarate metabolism
1. 2-Dehydro-3-deoxy-L-arabinonate hydro-lyase (2DDPENTHL), EC 4.2.1.43
   2-Dehydro-3-deoxy-L-pentonate => 2,5-Dioxopentanoate + H2O  (cytoplasm)
   Genes: HPV225_RS00225 or WP_014533575.1
2. L-Gulono-1,4-lactone lactonohydrolase (LGCN14LACH)
   L-gulono-1,4-lactone + H2O <=> L-gulonate + H+  (cytoplasm)
   Genes: WP_000173968.1

Benzoate degradation
1. 4-oxalocrotonate tautomerase (2HMCOXT), EC 5.3.2.6
   2-Hydroxymuconate <=> 4-Oxalocrotonate  (cytoplasm)
   Genes: HPV225_RS04425

Butanoate metabolism
1. 2-hydroxyglutarate dehydrogenase (2HYDOGDH), EC 1.1.99.2
   2-Oxoglutarate + H+ + NADH <=> 2-hydroxyglutarate + NAD+  (cytoplasm)
   Genes: WP_000285114.1 or HPV225_RS00480

Zeatin biosynthesis
1. 2-Isopentenyl-diphosphate:ATP delta2-isopentenyltransferase (2IPDPIPT)
   ATP + Dimethylallyl diphosphate + H+ <=> Isopentenyladenosine-5-triphosphate + Diphosphate  (cytoplasm)
   Genes: HPV225_RS05905 or WP_000601413.1
2. 2-Isopentenyl-diphosphate:ADP delta2-isopentenyltransferase (IPDPIPT)
   ADP + Dimethylallyl diphosphate + H+ <=> Isopnetenyladenosine-5-diphosphate + Diphosphate  (cytoplasm)
   Genes: WP_000601413.1 or HPV225_RS05905

Carbon fixation pathways in prokaryotes
1. 3-Hydroxypropionyl-CoA hydro-lyase (3HPCOAHL)
   3-hydroxypropanoyl-CoA(4-) <=> H2O + acryloyl-CoA(4-)  (cytoplasm)
   Genes: HPV225_RS05215 or WP_014533794.1

Aminobenzoate degradation
1. 4 hydroxybenzoate carboxy lyase phenol forming (4HBZCL)
   4-hydroxybenzoate + H+ <=> CO2 + Phenol  (cytoplasm)
   Genes: WP_000968157.1
2. Acylamide aminohydrolase (BZAMAH), EC 3.5.1.4
   Benzamide + H2O => benzoate + Ammonium  (cytoplasm)
   Genes: HPV225_RS01445

Plant polysaccharide degradation
1. UDP-apiose:apigenin 7-O-beta-D-glucoside 2-O-beta-D-apiofuranosyltransferase (ABGAFT)
   Apigenin 7-O-beta-D-glucoside + UDP-apiose <=> Apigenin 7-O-[beta-D-apiosyl-(1->2)-beta-D-glucoside] + H+ + UDP  (cytoplasm)
   Genes: HPV225_RS01380

Steroid metabolism
1. Acetyl-CoA:cortisol O-acetyltransferase (ACCOACORAT)
   Acetyl-CoA + cortisol <=> CoA + Hydrocortisone acetate  (cytoplasm)
   Genes: cysE [WP_000886316.1]

Nucleotide salvage pathway
1. Adenine Phosphoribosyltransferase (ADPT), EC 2.4.2.7, 2.4.2.8
   Adenine + 5-Phospho-alpha-D-ribose 1-diphosphate => AMP + Diphosphate  (cytoplasm)
   Genes: HPV225_RS02710 or WP_001006117.1
2. Guanine Phosphoribosyltransferase (GUAPRT), EC 2.4.2.22, 2.4.2.7, 2.4.2.8
   Guanine + 5-Phospho-alpha-D-ribose 1-diphosphate => GMP + Diphosphate  (cytoplasm)
   Genes: HPV225_RS03490

Atrazine degradation
1. biuret amidohydrolase (BUAMDH)
   Biuret + H2O <=> Allophanate + Ammonium  (cytoplasm)
   Genes: HPV225_RS03785 or WP_001185836.1
2. Biuret amidohydrolase (BURTADH)
   Biuret + H2O + H+ <=> CO2 + Ammonium + Urea  (cytoplasm)
   Genes: HPV225_RS03785 or WP_001185836.1

Transport, extracellular
1. Benzamide diffusion extracellular to periplasm (BZAMtex)
   Benzamide [extracellular] <=> Benzamide [periplasm]

C5-branched dibasic acid metabolism
1. (3S)-citryl-CoA oxaloacetate-lyase (acetyl-CoA-forming) (CCOAOAAL)
   (3S)-Citryl-CoA <=> Acetyl-CoA + H+ + Oxaloacetate  (cytoplasm)
   Genes: HPV225_RS01440 or WP_000182679.1

Oxidative phosphorylation
1. Cytochrome c peroxidase (CCP), EC 1.11.1.5
   2 Ferrocytochrome C + Hydrogen peroxide + 2 H+ => 2 Ferricytochrome c + 2 H2O  (cytoplasm)
   Genes: WP_000881220.1
2. Inorganic Diphosphatase (PPA), EC 3.6.1.1
   H2O + Diphosphate => H+ + 2 phosphate  (cytoplasm)
   Genes: HPV225_RS02955 or WP_001047370.1

Squalene and cholesterol synthesis
1. Diphosphomevalonate Decarboxylase, Cytosol (DPMVDc)
   (R)-5-Diphosphomevalonate + ATP => ADP + CO2 + Isopentenyl diphosphate + phosphate  (cytoplasm)
   Genes: WP_000576192.1
2. (2E,6E)-farnesyl-diphosphate diphosphate-lyase(alpha-farnesene-forming) (FDPDPL)
   Farnesyl diphosphate <=> alpha-Farnesene + Diphosphate  (cytoplasm)
   Genes: HPV225_RS03160 or WP_001094064.1

tRNA Charging
1. glutamyl-tRNA reductase (GLUTRR), EC 1.2.1.70
   L-Glutamyl-tRNA(Glu) + H+ + NADPH => L-Glutamate 1-semialdehyde + NADP+ + tRNA (Glu)  (cytoplasm)
   Genes: HPV225_RS01180 or WP_000418297.1
2. Glutamyl-tRNA synthetase (GLUTRS), EC 6.1.1.17
   ATP + L-glutamate + tRNA (Glu) => AMP + L-Glutamyl-tRNA(Glu) + Diphosphate  (cytoplasm)
   Genes: HPV225_RS02210

Glyoxylate and dicarboxylate metabolism
1. Glycolate oxidase (GLYCTO1), EC 1.1.3.15
   glycolate + O2 => glyoxylate + Hydrogen peroxide  (cytoplasm)
   Genes: HPV225_RS02360
2. (S)-2-Hydroxy-acid:oxygen 2-oxidoreductase (HAOR)
   O2 + (S)-2-Hydroxy acid <=> 2-Oxocarboxylate + Hydrogen peroxide  (cytoplasm)
   Genes: HPV225_RS02360

Geraniol degradation
1. geranial:NAD+ oxidoreductase (GRNLOR)
   H2O + NAD+ + trans-Citral <=> Geranic acid + 2 H+ + NADH  (cytoplasm)
   Genes: HPV225_RS05665 or WP_000860921.1

Sphingolipid metabolism
1. Sphingomyelin Phosphodiesterase (HMR_0795), EC 3.1.4.12
   H2O + sphingomyelin betaine => choline phosphate(1-) + N-acylsphingosine + H+  (cytoplasm)
   Genes: HPV225_RS00525 or WP_000737594.1

Selenoamino acid metabolism
1. Cystathionine Gamma-Lyase (HMR_7137), EC 4.4.1.1
   H2O + selenomethionine <=> 2-Oxobutanoate + Methaneselenol + Ammonium  (cytoplasm)
   Genes: 637913.3.112.peg
2. Selanocystathionine Beta-Synthase (SELCYSTS), EC 4.2.1.22
   Selenohomocysteine + L-serine => H2O + Selenocystathionine  (cytoplasm)
   Genes: HPV225_RS00540

Histidine metabolism
1. iad[c] amidohydrolase (INHINDH), EC 3.5.1.4
   H2O + Indole-3-acetamide => indole-3-acetate + Ammonium  (cytoplasm)
   Genes: HPV225_RS01445
2. Imidazolonepropionase (IZPN), EC 3.5.2.7
   4-Imidazolone-5-propanoate + H2O => N-Formimidoyl-L-glutamate + H+  (cytoplasm)
   Genes: HPV225_RS06815 or WP_000604323.1

Taurine and hypotaurine metabolism
1. 3-Sulfoalanine Carboxy-Lyase (LCYSTCBOXL), EC 4.1.1.15, 4.1.1.29
   L-cysteate(1-) + H+ => CO2 + Taurine  (cytoplasm)
   Genes: HPV225_RS04865 or WP_001158576.1
2. L-arginine:taurine amidinotransferase (TAUAT)
   L-arginine + Taurine <=> Ornithine + Taurocyamine  (cytoplasm)
   Genes: HPV225_RS07095 or WP_001155054.1

Histone phosphorylation
1. [Protein]-L-serine epimerase (LSERE)
   Protein serine <=> [Protein]-D-serine  (cytoplasm)
   Genes: WP_000690299.1 or HPV225_RS02590
2. ATP:protein-L-histidine N(pi)-phosphotransferase (PHPT)
   ATP + Protein histidine => ADP + H+ + Protein N-pros-phosphohistidine  (cytoplasm)
   Genes: HPV225_RS04335 or WP_000404848.1

Limonene and pinene degradation
1. cis-2-Methyl-5-isopropylhexa-2,5-dienal dehydrogenase (MIPHDDH)
   cis-2-Methyl-5-isopropylhexa-2,5-dienal + H2O + NAD+ <=> cis-2-Methyl-5-isopropylhexa-2,5-dienoic acid + 2 H+ + NADH  (cytoplasm)
   Genes: HPV225_RS05665 or WP_000860921.1
2. trans-2-Methyl-5-isopropylhexa-2,5-dienal dehydrogenase (TMIPHDH)
   H2O + NAD+ + trans-2-Methyl-5-isopropylhexa-2,5-dienal <=> 2 H+ + NADH + trans-2-Methyl-5-isopropylhexa-2,5-dienoic acid  (cytoplasm)
   Genes: HPV225_RS05665 or WP_000860921.1

Naphthalene degradation
1. Spore photoproduct lyase (EC 4.1.99.-) (NP2MSUCCS)
   2-Methylnaphthalene + Fumarate => Naphthyl-2-methyl-succinic acid  (cytoplasm)
   Genes: WP_000601468.1

Cyanoamino acid metabolism
1. (Z)-phenylacetaldehyde-oxime hydro-lyase (PACALDOHL)
   (Z)-Phenylacetaldehyde oxime <=> Benzyl cyanide + H2O  (cytoplasm)
   Genes: HPV225_RS04510 or WP_000917943.1

Starch and sucrose metabolism
1. Sucrose:sucrose 1F-beta-D-fructosyltransferase (S1FBFRCTSLT)
   2 Sucrose <=> 1F-beta-D-Fructosylsucrose + D-glucose  (cytoplasm)
   Genes: WP_000559492.1

Isoquinoline alkaloid biosynthesis
1. S-Adenosyl-L-methionine:unsaturated-phospholipid methyltransferase (SALMMT)
   S-Adenosyl-L-methionine + Phospholipid olefinic fatty acid <=> S-Adenosyl-L-homocysteine + H+ + Phospholipid methylene fatty acid  (cytoplasm)
   Genes: HPV225_RS07155

Others
1. Peptide-methionine thioredoxin-disulfide S-oxidoreductase (TRDOXOX)
   H2O + Peptide-L-methionine + Oxidized thioredoxin <=> Peptide-L-methionine (R)-S-oxide + Reduced thioredoxin  (cytoplasm)
   Genes: WP_000866562.1 or HPV225_RS01100

Unassigned
1. Isocitrate:NADP+ Oxidoreductase (Decarboxylating) Ec:1.1.1.42 (r0422)
   Isocitrate + NADP+ <=> oxalatosuccinate(3-) + H+ + NADPH  (cytoplasm)
   Genes: HPV225_RS00145
2. Oxalosuccinate:NADP+ Oxidoreductase (Decarboxylating) Ec:1.1.1.42 (r0082)
   oxalatosuccinate(3-) + H+ => 2-Oxoglutarate + CO2  (cytoplasm)
   Genes: HPV225_RS00145

CoA catabolism
1. ATP:Pantothenate 4-Phosphotransferase (r0679), EC 2.7.1.33
   N-[(R)-pantothenoyl]-L-cysteinate + ATP <=> N-((R)-4-Phosphopantothenoyl)-L-cysteine + ADP + H+  (cytoplasm)
   Genes: WP_041169176.1

Bile acid synthesis
1. Alcohol Dehydrogenase Bile Acid Biosynthesis (r0739)
   NAD+ + 5beta-cholestane-3alpha,7alpha,26-triol <=> H+ + NADH + 3alpha,7alpha-dihydroxy-5beta-cholestan-26-al  (cytoplasm)
   Genes: HPV225_RS05235